A KEGG organism pathway
Organism: Rhodopseudomonas sp. P2A-2r (Prokaryotes > Bacteria > Alphaproteobacteria > Rhodopseudomonas)
Projected from a reference pathway through KEGG orthologs, so not all of it need apply to this organism.
Only part of this genome's gene assignments is listed here.

Reaction sequence 1 (genes listed for only part of it):
1) 5-Phospho-alpha-D-ribose 1-diphosphate <=> 1-(5-Phospho-D-ribosyl)-ATP. 1-(5-Phospho-D-ribosyl)-ATP + Diphosphate <=> ATP + 5-Phospho-alpha-D-ribose 1-diphosphate (R01071, EC 2.4.2.17). Catalysed by ATP phosphoribosyltransferase: hisG (ONR75_26455).
2) 1-(5-Phospho-D-ribosyl)-ATP => Phosphoribosyl-AMP. 1-(5-Phospho-D-ribosyl)-ATP + H2O <=> Phosphoribosyl-AMP + Diphosphate (R04035, EC 3.6.1.31). Catalysed by phosphoribosyl-ATP pyrophosphohydrolase: ONR75_01320, hisE (ONR75_05205).
3) Phosphoribosyl-AMP => 5-(5-Phospho-D-ribosylaminoformimino)-1-(5-phosphoribosyl)-imidazole-4-carboxamide. Phosphoribosyl-AMP + H2O <=> 5-(5-Phospho-D-ribosylaminoformimino)-1-(5-phosphoribosyl)-imidazole-4-carboxamide (R04037, EC 3.5.4.19). Catalysed by phosphoribosyl-AMP cyclohydrolase: hisI (ONR75_13570).
4) 5-(5-Phospho-D-ribosylaminoformimino)-1-(5-phosphoribosyl)-imidazole-4-carboxamide => N-(5'-Phospho-D-1'-ribulosylformimino)-5-amino-1-(5''-phospho-D-ribosyl)-4-imidazolecarboxamide. Reaction R04640.
5) N-(5'-Phospho-D-1'-ribulosylformimino)-5-amino-1-(5''-phospho-D-ribosyl)-4-imidazolecarboxamide => D-erythro-1-(Imidazol-4-yl)glycerol 3-phosphate. N-(5'-Phospho-D-1'-ribulosylformimino)-5-amino-1-(5''-phospho-D-ribosyl)-4-imidazolecarboxamide + L-Glutamine <=> D-erythro-1-(Imidazol-4-yl)glycerol 3-phosphate + 1-(5'-Phosphoribosyl)-5-amino-4-imidazolecarboxamide + L-Glutamate (R04558, EC 4.3.2.10). Catalysed by imidazole glycerol-phosphate synthase subunit HisF: hisF (ONR75_01325); imidazole glycerol-phosphate synthase subunit HisH: hisH (ONR75_01335).
6) D-erythro-1-(Imidazol-4-yl)glycerol 3-phosphate => 3-(Imidazol-4-yl)-2-oxopropyl phosphate. D-erythro-1-(Imidazol-4-yl)glycerol 3-phosphate <=> 3-(Imidazol-4-yl)-2-oxopropyl phosphate + H2O (R03457, EC 4.2.1.19). Catalysed by imidazoleglycerol-phosphate dehydratase: hisB (ONR75_01345).
7) 3-(Imidazol-4-yl)-2-oxopropyl phosphate <=> L-Histidinol phosphate. L-Histidinol phosphate + 2-Oxoglutarate <=> 3-(Imidazol-4-yl)-2-oxopropyl phosphate + L-Glutamate (R03243, EC 2.6.1.9). Catalysed by histidinol-phosphate aminotransferase: hisC (ONR75_05610).
8) L-Histidinol phosphate => L-Histidinol. L-Histidinol phosphate + H2O <=> L-Histidinol + Orthophosphate (R03013, EC 3.1.3.15). Catalysed by histidinol-phosphatase: hisN (ONR75_06560).
9) L-Histidinol => L-Histidinal. Reaction R03012.
10) L-Histidinal => L-Histidine. Reaction R01163.

Reaction sequence 2 (genes listed for only part of it):
1) L-Histidine => Urocanate. Reaction R01168.
2) Urocanate => 4-Imidazolone-5-propanoate. 4-Imidazolone-5-propanoate <=> Urocanate + H2O (R02914, EC 4.2.1.49). Catalysed by urocanate hydratase: ONR75_04775.
3) 4-Imidazolone-5-propanoate => N-Formimino-L-glutamate. 4-Imidazolone-5-propanoate + H2O <=> N-Formimino-L-glutamate (R02288, EC 3.5.2.7). Catalysed by imidazolonepropionase: hutI (ONR75_04765).
4) N-Formimino-L-glutamate => N-Formyl-L-glutamate. N-Formimino-L-glutamate + H2O <=> N-Formyl-L-glutamate + Ammonia (R02286, EC 3.5.3.13). Catalysed by formimidoylglutamate deiminase: ONR75_04760.
5) N-Formyl-L-glutamate => L-Glutamate. Reaction R00525.

Further reactions:
- L-Glutamate + L-Cysteine => gamma-L-Glutamyl-L-cysteine. ATP + L-Glutamate + L-Cysteine <=> ADP + Orthophosphate + gamma-L-Glutamyl-L-cysteine (R00894, EC 6.3.2.2). Catalysed by glutamate---cysteine ligase: ONR75_31620.
- L-Histidine => Hercynine. L-Histidine + 3 S-Adenosyl-L-methionine + H+ <=> Hercynine + 3 S-Adenosyl-L-homocysteine (R01169, EC 2.1.1.44). Catalysed by L-histidine Nalpha-methyltransferase: egtD (ONR75_12825).
- Imidazole-4-acetaldehyde => Imidazole-4-acetate. Imidazole-4-acetaldehyde + NAD+ + H2O <=> Imidazole-4-acetate + NADH + H+ (R04065, EC 1.2.1.3). Catalysed by aldehyde dehydrogenase (NAD+): ONR75_11780, ONR75_16005.
- N-Methylhistamine => Methylimidazole acetaldehyde. N-Methylhistamine + H2O + Oxygen <=> Methylimidazole acetaldehyde + Ammonia + Hydrogen peroxide (R04674, EC 1.4.3.4). Catalysed by monoamine oxidase: ONR75_01955.

Name of this pathway: Histidine metabolism - Rhodopseudomonas sp. P2A-2r
KEGG pathway rhor00340
Class: Metabolism > Amino acid metabolism
